Organism: Rattus norvegicus
Category: Metabolic
Propagated by homology from PW017562

## Summary
A triglyceride (TG, triacylglycerol, TAG, or triacylglyceride) is an ester derived from glycerol and three fatty acids. Triglycerides are the main constituents of body fat in humans and other animals, as well as vegetable fat. They are also present in the blood to enable the bidirectional transference of adipose fat and blood glucose from the liver, and are a major component of human skin oils. (Wikipedia) De novo biosynthesis of triglycerides is also known as the phosphatidic acid pathway, and it is mainly associated with the liver and adipose tissue. All membrane-localized enzymes are coloured dark green in the image. First, dihydroxyacetone phosphate (or glycerone phosphate) from glycolysis is used by the cytosolic enzyme glycerol-3-phosphate dehydrogenase [NAD(+)] to synthesize sn-glycerol 3-phosphate. Second, the mitochondrial outer membrane enzyme glycerol-3-phosphate acyltransferase esterifies an acyl-group to the sn-1 position of sn-glycerol 3-phosphate to form 1-acyl-sn-glycerol 3-phosphate (lysophosphatidic acid or LPA). The next three steps are localized to the endoplasmic reticulum membrane. The enzyme 1-acyl-sn-glycerol-3-phosphate acyltransferase converts LPA into phosphatidic acid (1,2-diacyl-sn-glycerol 3-phosphate) by esterifying an acyl-group to the sn-2 position of the glycerol backbone. Next, magnesium-dependent phosphatidate phosphatase catalyzes the conversion of phosphatidic acid into diacylglycerol. Last, the enzyme diacylglycerol O-acyltransferase synthesizes triacylglycerol from diacylglycerol and a fatty acyl-CoA.

## Reactions among these elements
1. Dihydroxyacetone phosphate + NADH => Glycerol 3-phosphate + NAD; catalysed by Glycerol-3-phosphate dehydrogenase [NAD(+)], cytoplasmic
2. Tetradecanoyl-CoA  + Glycerol 3-phosphate => Coenzyme A + LysoPA(14:0/0:0); catalysed by Glycerol-3-phosphate acyltransferase (Gpat2), glycerol-3-phosphate acyltransferase
3. LysoPA(14:0/0:0) + Docosadienoyl-CoA => Coenzyme A + PA(14:0/22:2(13Z,16Z)); catalysed by 1-Acyl-sn-glycerol-3-phosphate acyltransferase
4. PA(14:0/22:2(13Z,16Z)) + Water => DG(14:0/22:2(13Z,16Z)/0:0) + Phosphate; catalysed by Phosphatidate phosphatase
5. DG(14:0/22:2(13Z,16Z)/0:0) + Myristoleoyl-CoA => TG(14:0/22:2(13Z,16Z)/14:1(9Z)) + Coenzyme A; catalysed by Diacylglycerol O-acyltransferase

## Proteins
Glycerol-3-phosphate dehydrogenase [NAD(+)], cytoplasmic (Gpd1, Q5I0F4)

## Metabolites
Coenzyme A; DG(14:0/22:2(13Z,16Z)/0:0); Dihydroxyacetone phosphate; Docosadienoyl-CoA; Glycerol 3-phosphate; Hydrogen Ion; LysoPA(14:0/0:0); Myristoleoyl-CoA; NAD; NADH; PA(14:0/22:2(13Z,16Z)); Phosphate; Tetradecanoyl-CoA ; TG(14:0/22:2(13Z,16Z)/14:1(9Z)); Water

Pathway: De Novo Triacylglycerol Biosynthesis TG(14:0/22:2(13Z,16Z)/14:1(9Z)) (PW169221)